Reactions with no subsystem in an organism or community that the file does not name
Subsystem of SRR9206146.asm1 (Gibbons-Lab/2021_microbiome_course_data), a genome-scale metabolic model of an organism or community that the file does not name. It holds 46 reactions and 35 genes.

1. Aryl alcohol dehydrogenase
   Nicotinamide adenine dinucleotide - reduced + Phenylacetaldehyde <-> Nicotinamide adenine dinucleotide + Phenylethyl alcohol  (cytosol)
   Genes: k141_38_52

2. Phosphoadenylyl selenate reductase  thioredoxin
   3'-Phosphoadenylylselenate + Reduced thioredoxin -> 2 H+ + Adenosine 3',5'-bisphosphate + Selenite + Oxidized thioredoxin  (cytosol)
   Genes: k141_109_2 or k141_54_28

3. Phosphomethylpyrimidine synthase
   5-amino-1-(5-phospho-D-ribosyl)imidazole + S-Adenosyl-L-methionine -> 4-Amino-2-methyl-5-phosphomethylpyrimidine + Carbon monoxide + 5'-Deoxyadenosine + Formate + H+ + L-Methionine  (cytosol)
   Genes: k141_476_6

4. 4-amino-5-hydroxymethyl-2-methylpyrimidine 5-phosphotransferase (ATP)
   4-Amino-2-methyl-5-phosphomethylpyrimidine + ATP -> 2-Methyl-4-amino-5-hydroxymethylpyrimidine diphosphate + ADP + H+  (cytosol)

5. Biomass reaction
   0.000223 10-Formyltetrahydrofolate + 0.513689 L-Alanine + 0.000223 S-Adenosyl-L-methionine + 0.295792 L-Arginine + 0.241055 L-Asparagine + 0.241055 L-Aspartate + 54.1248 ATP + 0.005205 Calcium + 0.005205 Chloride + 0.000576 Coenzyme A + 0.0001 Co2+ + 0.133508 CTP + 0.000709 Copper + 0.09158 L-Cysteine + 0.026166 DATP + 0.027017 DCTP + 0.027017 DGTP + 0.026166 DTTP + 0.000223 Flavin adenine dinucleotide oxidized + 0.006715 Fe2+ + 0.007808 Iron (Fe3+) + 0.26316 L-Glutamine + 0.26316 L-Glutamate + 0.612638 Glycine + 0.215096 GTP + 48.6015 H2O + 0.094738 L-Histidine + 0.290529 L-Isoleucine + 0.195193 Potassium + 0.450531 L-Leucine + 0.343161 L-Lysine + 0.153686 L-Methionine + 0.008675 Magnesium + 0.000223 5,10-Methylenetetrahydrofolate + 0.000691 Manganese + 0.0001 Menaquinol 8 + 0.001831 Nicotinamide adenine dinucleotide + 0.000447 Nicotinamide adenine dinucleotide phosphate + 0.185265 L-Phenylalanine + 0.221055 L-Proline + 0.000223 Pyridoxal 5'-phosphate + 0.000223 Riboflavin C17H20N4O6 + 0.215792 L-Serine + 0.004338 Sulfate + 0.000223 5,6,7,8-Tetrahydrofolate + 0.000223 Thiamine diphosphate + 0.253687 L-Threonine + 0.056843 L-Tryptophan + 0.137896 L-Tyrosine + 0.1 Undecaprenyl-diphospho-N-acetylmuramoyl-(N-acetylglucosamine)-L-ala-D-glu-meso-2,6-diaminopimeloyl-D-ala-D-ala + 0.144104 UTP + 0.423162 L-Valine + 0.000341 Zinc -> 53.95 ADP + 53.95 H+ + 53.9457 Phosphate + 0.773903 Diphosphate  (cytosol)

6. Alcohol dehydrogenase  forward rxn  ethanol   acetaldehyde
   Ethanol + Pyrroloquinoline-quinone -> Acetaldehyde + Reduced pyrroloquinoline-quinone  (periplasm)

7. Anthranilate synthase (NH3)
   Chorismate + Ammonia -> Anthranilate + H2O + Pyruvate  (cytosol)
   Genes: k141_209_4 and k141_209_5

8. Pyruvate acetaldehydetransferase (decarboxylating)
   2 H+ + Pyruvate + Thiamine diphosphate -> 2-(alpha-Hydroxyethyl)thiamine diphosphate + CO2  (cytosol)
   Genes: k141_134_18 and k141_429_58

9. 2-aceto-2-hydroxybutanoate synthase
   2-(alpha-Hydroxyethyl)thiamine diphosphate + 2-Oxobutanoate -> (S)-2-Aceto-2-hydroxybutanoate + H+ + Thiamine diphosphate  (cytosol)
   Genes: k141_134_18 and k141_429_58

10. PDC
   2-(alpha-Hydroxyethyl)thiamine diphosphate <-> Acetaldehyde + Thiamine diphosphate  (cytosol)

11. Acetolactate synthase
   2-(alpha-Hydroxyethyl)thiamine diphosphate + Pyruvate -> (S)-2-Acetolactate + H+ + Thiamine diphosphate  (cytosol)
   Genes: k141_134_18 and k141_429_58

12. L-alanine dehydrogenase
   2 H+ + Nicotinamide adenine dinucleotide - reduced + Ammonia + Pyruvate -> L-Alanine + H2O + Nicotinamide adenine dinucleotide  (cytosol)
   Genes: k141_227_43

13. L-aspartate oxidase (deaminating; oxaloacetate)
   L-Aspartate + H2O + O2 -> Hydrogen peroxide + H+ + Ammonia + Oxaloacetate  (cytosol)
   Genes: k141_452_25

14. Catalase  periplasm
   2 Hydrogen peroxide -> 2 H2O + O2  (periplasm)
   Genes: k141_237_59

15. CTP synthase (NH3)
   ATP + Ammonia + UTP -> ADP + CTP + H+ + Phosphate  (cytosol)
   Genes: k141_195_2

16. FGFT
   N2-Formyl-N1-(5-phospho-D-ribosyl)glycinamide + 2 H+ + 5,6,7,8-Tetrahydrofolate -> N1-(5-Phospho-D-ribosyl)glycinamide + H2O + 5,10-Methenyltetrahydrofolate  (cytosol)
   Genes: k141_372_103 or k141_51_18

17. Flavodoxin reductase (NADPH), EC 1.19.1.1
   Flavodoxin (oxidized) - obsolete + H+ + Nicotinamide adenine dinucleotide phosphate - reduced -> Flavodoxin (reduced) - obsolete + Nicotinamide adenine dinucleotide phosphate  (cytosol)
   Genes: k141_146_8 or k141_318_1

18. Aldose 1 epimerase
   D-Galactose <-> Alpha D galactose  (cytosol)
   Genes: k141_392_6

19. Galactokinase
   Alpha D galactose + ATP -> ADP + Alpha-D-Galactose 1-phosphate + H+  (cytosol)
   Genes: k141_392_4

20. Glutamine synthetase
   ATP + L-Glutamate + Ammonia -> ADP + L-Glutamine + Phosphate  (cytosol)
   Genes: k141_463_4 or k141_531_1

21. Glutamyl tRNA synthetase
   ATP + L-Glutamate + TRNA (Glu) -> AMP + L-Glutamyl-tRNA(Glu) + Diphosphate  (cytosol)
   Genes: k141_353_8

22. Histidinol dehydrogenase
   L-Histidinol + Nicotinamide adenine dinucleotide -> 2 H+ + L-Histidinal + Nicotinamide adenine dinucleotide - reduced  (cytosol)
   Genes: k141_374_2

23. Histidinal dehydrogenase
   H2O + L-Histidinal + Nicotinamide adenine dinucleotide -> H+ + L-Histidine + Nicotinamide adenine dinucleotide - reduced  (cytosol)
   Genes: k141_374_2

24. Hydroxymethylbilane synthase
   H2O + 4 Porphobilinogen -> 4 H+ + Hydroxymethylbilane + 4 Ammonia  (cytosol)

25. 2C-methyl-D-erythritol 2,4 cyclodiphosphate dehydratase (FRDX)
   2-C-methyl-D-erythritol 2,4-cyclodiphosphate + 2 Reduced ferredoxin + H+ -> 2 Oxidized ferredoxin + 1-hydroxy-2-methyl-2-(E)-butenyl 4-diphosphate + H2O  (cytosol)
   Genes: k141_112_2

26. NADH peroxidase, EC 1.11.1.1
   Hydrogen peroxide + H+ + Nicotinamide adenine dinucleotide - reduced -> 2 H2O + Nicotinamide adenine dinucleotide  (cytosol)
   Genes: k141_458_7 or (k141_519_1 and k141_519_2) or (k141_519_1 and k141_519_3)

27. NADH oxidase, EC 1.6.3.1, 1.6.3.3
   H+ + Nicotinamide adenine dinucleotide - reduced + O2 -> Hydrogen peroxide + Nicotinamide adenine dinucleotide  (cytosol)
   Genes: k141_458_7

28. Naphthoate synthase a
   H+ + O-Succinylbenzoyl-CoA -> 1,4-Dihydroxy-2-naphthoyl-CoA + H2O  (cytosol)
   Genes: k141_327_5

29. Naphthoate synthase b
   1,4-Dihydroxy-2-naphthoyl-CoA + H2O -> Coenzyme A + 1,4-Dihydroxy-2-naphthoate + H+  (cytosol)

30. Pyrodoxine-5-phosphate synthase a
   Nicotinamide adenine dinucleotide + O-Phospho-4-hydroxy-L-threonine -> 2-Amino-3-oxo-4-phosphonooxybutyrate + H+ + Nicotinamide adenine dinucleotide - reduced  (cytosol)
   Genes: k141_389_73

31. Pyrodoxine-5-phosphate synthase b
   2-Amino-3-oxo-4-phosphonooxybutyrate + H+ -> 3-Amino-2-oxopropyl phosphate + CO2  (cytosol)

32. Pyrodoxine-5-phosphate synthase c
   3-Amino-2-oxopropyl phosphate + 1-deoxy-D-xylulose 5-phosphate <-> 2 H2O + H+ + Pyridoxine 5'-phosphate + Phosphate  (cytosol)
   Genes: k141_199_68

33. Prenyl transferase
   Farnesyl diphosphate + 4 Isopentenyl diphosphate -> All-trans-Heptaprenyl diphosphate + 4 Diphosphate  (cytosol)
   Genes: k141_337_59

34. Tryptophan synthase
   C'-(3-Indolyl)-glycerol 3-phosphate -> Glyceraldehyde 3-phosphate + Indole  (cytosol)
   Genes: k141_209_3 and k141_209_9

35. Tryptophan synthase
   Indole + L-Serine <-> H2O + L-Tryptophan  (cytosol)
   Genes: k141_209_3 and k141_209_9

36. Aromatic amino acid aminotransferase phenylalanine
   Indolepyruvate + L-Phenylalanine <-> Phenylpyruvate + L-Tryptophan  (cytosol)
   Genes: k141_457_2

37. Aromatic amino acid aminotransferase phenylalanine
   4-Methyl-2-oxopentanoate + L-Phenylalanine <-> L-Leucine + Phenylpyruvate  (cytosol)
   Genes: k141_457_2

38. Aromatic amino acid aminotransferase tryptophan
   4-Methyl-2-oxopentanoate + L-Tryptophan <-> Indolepyruvate + L-Leucine  (cytosol)
   Genes: k141_457_2

39. Aromatic amino acid aminotransferase tryptophan
   (S)-3-Methyl-2-oxopentanoate + L-Tryptophan <-> L-Isoleucine + Indolepyruvate  (cytosol)
   Genes: k141_457_2

40. Aromatic amino acid aminotransferase phenylalanine
   (S)-3-Methyl-2-oxopentanoate + L-Phenylalanine <-> L-Isoleucine + Phenylpyruvate  (cytosol)
   Genes: k141_457_2

41. Aromatic amino acid aminotransferase tyrosine
   (S)-3-Methyl-2-oxopentanoate + L-Tyrosine <-> 3-(4-Hydroxyphenyl)pyruvate + L-Isoleucine  (cytosol)
   Genes: k141_457_2

42. Aromatic amino acid aminotransferase tyrosine
   4-Methyl-2-oxopentanoate + L-Tyrosine <-> 3-(4-Hydroxyphenyl)pyruvate + L-Leucine  (cytosol)
   Genes: k141_457_2

43. Aromatic amino acid aminotransferase tyrosine
   Phenylpyruvate + L-Tyrosine <-> 3-(4-Hydroxyphenyl)pyruvate + L-Phenylalanine  (cytosol)
   Genes: k141_457_2

44. Aromatic amino acid aminotransferase tyrosine
   Indolepyruvate + L-Tyrosine <-> 3-(4-Hydroxyphenyl)pyruvate + L-Tryptophan  (cytosol)
   Genes: k141_457_2

45. Glycine oxidoreductase (NADH)
   Glyoxylate + 2 H+ + Nicotinamide adenine dinucleotide - reduced + Ammonia -> Glycine + H2O + Nicotinamide adenine dinucleotide  (cytosol)
   Genes: k141_227_43

46. Glycine oxidase
   Glycine + H2O + O2 -> Glyoxylate + Hydrogen peroxide + H+ + Ammonia  (cytosol)
   Genes: k141_476_7

Genes: k141_38_52, k141_134_18, k141_429_58, k141_109_2, k141_54_28, k141_476_6, k141_227_43, k141_209_4, k141_209_5, k141_452_25, k141_237_59, k141_195_2, k141_372_103, k141_51_18, k141_146_8, k141_318_1, k141_392_4, k141_392_6, k141_463_4, k141_531_1, k141_353_8, k141_476_7, k141_374_2, k141_112_2, k141_458_7, k141_519_1, k141_519_2, k141_519_3, k141_327_5, k141_389_73, k141_199_68, k141_337_59, k141_209_3, k141_209_9, k141_457_2